Clostridium sporogenes ATCC 15579 (maitevs/proyecto_redes): Cysteine Metabolism
Organism: Clostridium sporogenes ATCC 15579
4 reactions and 11 genes.
The model file names no subsystems; reactions are grouped by the subsystem or pathway that their identifiers have in BiGG, VMH, KEGG or MetaCyc, so a group may be only a fragment of its pathway.

reaction | equation | compartment | EC | gene rule | PMID
AMPTASECG: Alanyl Aminopeptidase (Cys-Gly) | L-cysteinylglycine + H2O => L-cysteine + Glycine | cytosol | 3.4.11.1, 3.4.11.2, 3.4.11.23 | 6666666.58973.peg.2868 or (6666666.58973.peg.2067 or 6666666.58973.peg.2636 or 6666666.58973.peg.3482) or 6666666.58973.peg.116 or (6666666.58973.peg.957 or 6666666.58973.peg.92) | -
CYSDS: Cysteine Desulfhydrase | L-cysteine + H2O => Hydrosulfide + Ammonium + Pyruvate | cytosol | 4.4.1.1, 4.4.1.28, 4.4.1.8 | 6666666.58973.peg.1361 | -
CYSS: Cysteine synthase | O-Acetylserine + Hydrosulfide => Acetate + L-cysteine + H+ | cytosol | 2.5.1.47, 2.5.1.65 | 471871.7.2429_5.peg or 471871.7.2730_5.peg or 471871.7.3362_8.peg | -
BPNT: 3', 5'-Bisphosphate Nucleotidase | H2O + Adenosine 3,5-bismonophosphate(4-) => AMP + phosphate | cytosol | 3.1.3.7, 3.1.3.97 | - | -